Cardiolipin Biosynthesis CL(i-15:0/i-19:0/22:0/24:0) (SMP0578130, PW613124)

Organism: Bos taurus
Category: Metabolite Pathway / Metabolic
Propagated by homology from SMP0475128

Summary:
Cardiolipin (CL) is an important component of the inner mitochondrial membrane where it constitutes about 20% of the total lipid composition. It is essential for the optimal function of numerous enzymes that are involved in mitochondrial energy metabolism (Wikipedia). Cardiolipin biosynthesis occurs mainly in the mitochondria, but there also exists an alternative synthesis route for CDP-diacylglycerol that takes place in the endoplasmic reticulum. This second route may supplement this pathway. All membrane-localized enzymes are coloured dark green in the image. First, dihydroxyacetone phosphate (or glycerone phosphate) from glycolysis is used by the cytosolic enzyme glycerol-3-phosphate dehydrogenase [NAD(+)] to synthesize sn-glycerol 3-phosphate. Second, the mitochondrial outer membrane enzyme glycerol-3-phosphate acyltransferase esterifies an acyl-group to the sn-1 position of sn-glycerol 3-phosphate to form 1-acyl-sn-glycerol 3-phosphate (lysophosphatidic acid or LPA). Third, the enzyme 1-acyl-sn-glycerol-3-phosphate acyltransferase converts LPA into phosphatidic acid (PA or 1,2-diacyl-sn-glycerol 3-phosphate) by esterifying an acyl-group to the sn-2 position of the glycerol backbone. PA is then transferred to the inner mitochondrial membrane to continue cardiolipin synthesis. Fourth, magnesium-dependent phosphatidate cytidylyltransferase catalyzes the conversion of PA into CDP-diacylglycerol. Fifth, CDP-diacylglycerol--glycerol-3-phosphate 3-phosphatidyltransferase synthesizes phosphatidylglycerophosphate (PGP). Sixth, phosphatidylglycerophosphatase and protein-tyrosine phosphatase dephosphorylates PGP to form phosphatidylglycerol (PG). Last, cardiolipin synthase catalyzes the synthesis of cardiolipin by transferring a phosphatidyl group from a second CDP-diacylglycerol to PG. It requires a divalent metal cation cofactor.

Reactions among these elements:
1. Dihydroxyacetone phosphate + NADH => Glycerol 3-phosphate + NAD; catalysed by Glycerol-3-phosphate dehydrogenase [NAD(+)], cytoplasmic (GPD1)
2. Isopentadecanoyl-CoA + Glycerol 3-phosphate => Coenzyme A + LysoPA(i-15:0/0:0); catalysed by Glycerol-3-phosphate acyltransferase

Proteins:
Glycerol-3-phosphate dehydrogenase [NAD(+)], cytoplasmic (GPD1, Q5EA88); Glycerol-3-phosphate dehydrogenase [NAD(+)], cytoplasmic (GPD1, Q2HJE6); Phosphatidate cytidylyltransferase 2 (CDS2, A0JNC1); CDP-diacylglycerol--glycerol-3-phosphate 3-phosphatidyltransferase, mitochondrial (PGS1, Q2KJ28); Glycerol-3-phosphate acyltransferase; 1-Acyl-sn-glycerol-3-phosphate acyltransferase epsilon; Phosphatidylglycerophosphatase and protein-tyrosine phosphatase 1; Cardiolipin synthase

Genes in the diagram:
GPAM, AGPAT4, PTPMT1, CRLS1

Metabolites:
CDP-DG(22:0/24:0); CDP-DG(i-15:0/i-19:0); Coenzyme A; Cytidine monophosphate; Cytidine triphosphate; Dihydroxyacetone phosphate; Glycerol 3-phosphate; Hydrogen Ion; Isononadecanoyl-CoA; Isopentadecanoyl-CoA; LysoPA(i-15:0/0:0); NAD; NADH; PG(16:0/16:0); Phosphate; Pyrophosphate; Water

References:
PMID 16305752, PMID 16276094, PMID 19393038